One subsystem of AGORA2 Streptococcus sanguinis SK355, a genome-scale metabolic model of Streptococcus sanguinis SK355, version 2.01: 19 reactions and 4 genes.

1. alpha-Amino-acid-ester aminoacylhydrolase
   alpha-Amino acid ester + Water ⇌ alpha-Amino acid + proton + alcohol  (cytosol)
   Genes: WP_002929202.1

2. Hydrolysis of L-alanyl-L-aspartate, EC 3.4.11.23
   L-alanyl-L-aspartate + Water ⇌ L-alanine + L-aspartate  (cytosol)
   Genes: (WP_002930939.1 or HMPREF9389_RS01540) or HMPREF9389_RS06370

3. Hydrolysis of L-alanyl-L-glutamine, EC 3.4.11.23
   L-alanyl-L-glutamine + Water ⇌ L-alanine + L-glutamine  (cytosol)
   Genes: (HMPREF9389_RS01540 or WP_002930939.1) or HMPREF9389_RS06370

4. Hydrolysis of L-alanyl-L-glutamate, EC 3.4.11.23
   L-alanyl-L-glutamate + Water ⇌ L-alanine + L-glutamate  (cytosol)
   Genes: (WP_002930939.1 or HMPREF9389_RS01540) or HMPREF9389_RS06370

5. Hydrolysis of L-alanylglycine, EC 3.4.11.23
   L-alanylglycine + Water ⇌ L-alanine + Glycine  (cytosol)
   Genes: (WP_002930939.1 or HMPREF9389_RS01540) or HMPREF9389_RS06370

6. Hydrolysis of L-alanyl-L-histidine, EC 3.4.11.23
   L-alanyl-L-histidine + Water ⇌ L-alanine + L-histidine  (cytosol)
   Genes: (HMPREF9389_RS01540 or WP_002930939.1) or HMPREF9389_RS06370

7. Hydrolysis of L-alanyl-L-leucine, EC 3.4.11.23
   L-alanyl-L-leucine + Water ⇌ L-alanine + L-leucine  (cytosol)
   Genes: (WP_002930939.1 or HMPREF9389_RS01540) or HMPREF9389_RS06370

8. Hydrolysis of L-alanyl-L-threonine, EC 3.4.11.23
   L-alanyl-L-threonine + Water ⇌ L-alanine + L-threonine  (cytosol)
   Genes: (HMPREF9389_RS01540 or WP_002930939.1) or HMPREF9389_RS06370

9. Hydrolysis of L-methionyl-L-alanine, EC 3.4.11.23
   Water + L-methionyl-L-alanine ⇌ L-alanine + L-methionine  (cytosol)
   Genes: (HMPREF9389_RS01540 or WP_002930939.1) or HMPREF9389_RS06370

10. Hydrolysis of Glycyl-L-methionine, EC 3.4.11.23
   Glycyl-L-methionine + Water ⇌ Glycine + L-methionine  (cytosol)
   Genes: (WP_002930939.1 or HMPREF9389_RS01540) or HMPREF9389_RS06370

11. Hydrolysis of Glycyl-L-asparagine, EC 3.4.11.23
   Glycyl-L-asparagine + Water ⇌ L-asparagine + Glycine  (cytosol)
   Genes: (HMPREF9389_RS01540 or WP_002930939.1) or HMPREF9389_RS06370

12. Hydrolysis of Glycyl-L-aspartate, EC 3.4.11.23
   Glycyl-L-aspartate + Water ⇌ L-aspartate + Glycine  (cytosol)
   Genes: (WP_002930939.1 or HMPREF9389_RS01540) or HMPREF9389_RS06370

13. Hydrolysis of Glycyl-L-glutamine, EC 3.4.11.23
   Glycyl-L-glutamine + Water ⇌ L-glutamine + Glycine  (cytosol)
   Genes: (HMPREF9389_RS01540 or WP_002930939.1) or HMPREF9389_RS06370

14. Hydrolysis of Glycyl-L-glutamate, EC 3.4.11.23
   Glycyl-L-glutamate + Water ⇌ L-glutamate + Glycine  (cytosol)
   Genes: (HMPREF9389_RS01540 or WP_002930939.1) or HMPREF9389_RS06370

15. Hydrolysis of Glycylleucine, EC 3.4.11.2
   Glycylleucine + Water ⇌ Glycine + L-leucine  (cytosol)
   Genes: (HMPREF9389_RS01540 or WP_002930939.1) or HMPREF9389_RS06370

16. Hydrolysis of Glycylphenylalanine, EC 3.4.11.2
   Glycylphenylalanine + Water ⇌ Glycine + L-phenylalanine  (cytosol)
   Genes: (WP_002930939.1 or HMPREF9389_RS01540) or HMPREF9389_RS06370

17. Hydrolysis of Prolylglycine, EC 3.4.13.18
   Glycylproline + Water ⇌ Glycine + L-proline  (cytosol)
   Genes: (WP_002930939.1 or HMPREF9389_RS01540) or HMPREF9389_RS06370

18. Hydrolysis of Glycyl-L-tyrosine, EC 3.4.11.23
   Glycyl-L-tyrosine + Water ⇌ Glycine + L-tyrosine  (cytosol)
   Genes: (HMPREF9389_RS01540 or WP_002930939.1) or HMPREF9389_RS06370

19. Gly-Cys aminopeptidase
   Gly-Cys + Water → L-cysteine + Glycine  (cytosol)
   Genes: (WP_002930939.1 or HMPREF9389_RS01540) or HMPREF9389_RS06370

Subsystem: Peptide metabolism